# De Novo Triacylglycerol Biosynthesis TG(14:0/20:2(11Z,14Z)/18:1(11Z)) (SMP0032443, PW033342)

Organism: Homo sapiens
Category: Metabolic

## Summary
A triglyceride (TG, triacylglycerol, TAG, or triacylglyceride) is an ester derived from glycerol and three fatty acids. Triglycerides are the main constituents of body fat in humans and other animals, as well as vegetable fat. They are also present in the blood to enable the bidirectional transference of adipose fat and blood glucose from the liver, and are a major component of human skin oils. (Wikipedia) De novo biosynthesis of triglycerides is also known as the phosphatidic acid pathway, and it is mainly associated with the liver and adipose tissue. All membrane-localized enzymes are coloured dark green in the image. First, dihydroxyacetone phosphate (or glycerone phosphate) from glycolysis is used by the cytosolic enzyme glycerol-3-phosphate dehydrogenase [NAD(+)] to synthesize sn-glycerol 3-phosphate. Second, the mitochondrial outer membrane enzyme glycerol-3-phosphate acyltransferase esterifies an acyl-group to the sn-1 position of sn-glycerol 3-phosphate to form 1-acyl-sn-glycerol 3-phosphate (lysophosphatidic acid or LPA). The next three steps are localized to the endoplasmic reticulum membrane. The enzyme 1-acyl-sn-glycerol-3-phosphate acyltransferase converts LPA into phosphatidic acid (1,2-diacyl-sn-glycerol 3-phosphate) by esterifying an acyl-group to the sn-2 position of the glycerol backbone. Next, magnesium-dependent phosphatidate phosphatase catalyzes the conversion of phosphatidic acid into diacylglycerol. Last, the enzyme diacylglycerol O-acyltransferase synthesizes triacylglycerol from diacylglycerol and a fatty acyl-CoA.

## Reactions
1. NADH + Dihydroxyacetone phosphate + Hydrogen Ion => NAD + Glycerol 3-phosphate; enzyme: Glycerol-3-phosphate dehydrogenase [NAD(+)], cytoplasmic (GPD1)
2. Tetradecanoyl-CoA + Glycerol 3-phosphate => Coenzyme A + LPA(14:0/0:0); enzyme: Glycerol-3-phosphate acyltransferase 1, mitochondrial (GPAM)
3. LPA(14:0/0:0) + Eicosadienoyl-CoA => Coenzyme A + PA(14:0/20:2(11Z,14Z)); enzyme: 1-acyl-sn-glycerol-3-phosphate acyltransferase alpha (AGPAT1)
4. Water + PA(14:0/20:2(11Z,14Z)) => DG(14:0/20:2(11Z,14Z)/0:0) + Phosphate; enzyme: Phosphatidate phosphatase LPIN1 (LPIN1)
5. DG(14:0/20:2(11Z,14Z)/0:0) + cis-Vaccenoyl-CoA => Coenzyme A + TG(14:0/20:2(11Z,14Z)/18:1(11Z)); enzyme: Diacylglycerol O-acyltransferase 1 (DGAT1)

## Linked pathways
Glycolysis via Dihydroxyacetone phosphate

## Proteins
Glycerol-3-phosphate acyltransferase 1, mitochondrial (GPAM, Q9HCL2); Glycerol-3-phosphate dehydrogenase [NAD(+)], cytoplasmic (GPD1, P21695); 1-acyl-sn-glycerol-3-phosphate acyltransferase alpha (AGPAT1, Q99943); Diacylglycerol O-acyltransferase 1 (DGAT1, O75907); Phosphatidate phosphatase LPIN1 (LPIN1, Q14693)

## Metabolites
Coenzyme A; DG(14:0/20:2(11Z,14Z)/0:0); Dihydroxyacetone phosphate; Eicosadienoyl-CoA; Glycerol 3-phosphate; Hydrogen Ion; LPA(14:0/0:0); NAD; NADH; PA(14:0/20:2(11Z,14Z)); Phosphate; TG(14:0/20:2(11Z,14Z)/18:1(11Z)); Tetradecanoyl-CoA; Water; cis-Vaccenoyl-CoA

## References
PMID 18238778, PMID 21873652, PMID 16214399, PMID 8944226, PMID 24549054, PMID 7772607, PMID 14702039, PMID 17974005